M1_S149.asm1 (Gibbons-Lab/2023_cdiff_venturelli): Alanine, aspartate and glutamate metabolism
Organism: an organism or community that the file does not name
7 reactions and 5 genes.
The model file names no subsystems; reactions are grouped by the subsystem or pathway that their identifiers have in BiGG, VMH, KEGG or MetaCyc, so a group may be only a fragment of its pathway.

reaction | equation | compartment | EC | gene rule | PMID
3A2OA: 3-Aminopropanoate 2-oxoglutarate aminotransferase | 2-Oxoglutarate + Beta-Alanine ⇌ L-Glutamate + Malonate semialdehyde | cytosol | - | M1_S149_k141_175_386 | -
MSADC | H+ + Malonate semialdehyde ⇌ Acetaldehyde + CO2 | cytosol | - | - | -
A4GA | 4-Aminobutanoate + Glyoxylate → Glycine + Succinic semialdehyde | cytosol | - | M1_S149_k141_28_186 | -
A4PA | 4-Aminobutanoate + Pyruvate → L-Alanine + Succinic semialdehyde | cytosol | - | M1_S149_k141_28_186 | -
AMID_1: Acetamidase | Acetamide + H2O → Acetate + Ammonium | cytosol | 3.5.1.4 | M1_S149_k141_138_48 | -
ASP4DC: Aspartate 4-decarboxylase | L-Aspartate + H+ → L-Alanine + CO2 | cytosol | 4.1.1.12 | M1_S149_k141_175_5 | -
SPTc: Serine-pyruvate aminotransferase | Pyruvate + L-Serine → L-Alanine + Hydroxypyruvate | cytosol | 2.6.1.51 | M1_S149_k141_94_40 | -